EMBL GEMs Pseudomonas aeruginosa PAO1: Other Amino Acid Metabolism
Organism: Pseudomonas aeruginosa PAO1
3 reactions and 5 genes.
The model file names no subsystems; reactions are grouped by the subsystem or pathway that their identifiers have in BiGG, VMH, KEGG or MetaCyc, so a group may be only a fragment of its pathway.

- H2O + Acetamide -> Acetate + Ammonium in the cytosol. Amidase (EC 3.5.1.4), encoded by amiE.
- Choline + NAD+ -> Betaine aldehyde + H+ + NADH in the cytosol. Choline dehydrogenase (EC 1.1.1.1), encoded by PA4100 or PA5186 or betA.
- D-Alanine + H2O + O2 -> Hydrogen peroxide + Ammonium + Pyruvate in the cytosol. D amino acid oxidase (EC 1.4.3.3), encoded by PA4548.

Genes: amiE, PA4100, PA5186, betA, PA4548